One subsystem of output_pathwaytools_HS (PaulineGHG/aucomana), a genome-scale metabolic model of an organism or community that the file does not name: 5 reactions and 9 genes.

1. multifunctional protein SurE
   AMP + H2O -> adenosine + phosphate  (cytosol)
   Genes: (CP000802_1_2429) or (CP000802_1_0557) or (CP000802_1_2873) or (CP000802_1_4606)

2. adenosine deaminase
   adenosine + H+ + H2O -> inosine + ammonium  (cytosol)
   Genes: CP000802_1_1690

3. purine nucleoside phosphorylase
   inosine + phosphate <-> hypoxanthine + α-D-ribose-1-phosphate  (cytosol)
   Genes: CP000802_1_4617

4. xanthine dehydrogenase, iron-sulfur binding subunit
   hypoxanthine + NAD+ + H2O -> xanthine + NADH + H+  (cytosol)
   Genes: (CP000802_1_3023) or (CP000802_1_3022) or (CP000802_1_3021)

5. xanthine dehydrogenase, iron-sulfur binding subunit
   xanthine + H2O + NAD+ <-> urate + NADH + H+  (cytosol)
   Genes: (CP000802_1_3021) or (CP000802_1_3022) or (CP000802_1_3023)

Genes: CP000802_1_1690, CP000802_1_2429, CP000802_1_0557, CP000802_1_2873, CP000802_1_4606, CP000802_1_4617, CP000802_1_3023, CP000802_1_3022, CP000802_1_3021

Subsystem: adenosine nucleotides degradation II